agita_genomic (mishakula-group/Dechloromonas_agitata_GSM): 4-aminobutanoate degradation V
Organism: an organism or community that the file does not name
10 reactions and 5 genes.

reaction | equation | compartment | EC | gene rule | PMID
lactoyl-CoA:propanoate CoA-transferase | Propionate + Lactoyl-CoA-c0 <-> H+-c0 + L-Lactate-c0 + Propionyl-CoA-c0 | cytosol | 2.8.3.1 | NZ_KI912532_1_441467_439833 | -
rxn03798 | Acetate-c0 + Lactoyl-CoA-c0 <-> H+-c0 + L-Lactate-c0 + Acetyl-CoA-c0 | cytosol | 2.8.3.1 | NZ_KI912532_1_441467_439833 | -
Acetyl-CoA:propanoate CoA-transferase | Acetyl-CoA-c0 + Propionate <-> Acetate-c0 + Propionyl-CoA-c0 | cytosol | 2.8.3.1 | NZ_KI912532_1_441467_439833 | -
Butanoyl-CoA:acetate CoA-transferase | Acetate-c0 + Butyryl-CoA-c0 <-> Acetyl-CoA-c0 + Butyrate | cytosol | 2.8.3.1, 2.8.3.8 | NZ_KI912532_1_441467_439833 | -
Acetoacetyl-CoA:acetate CoA-transferase | Acetate-c0 + Acetoacetyl-CoA-c0 <-> Acetyl-CoA-c0 + Acetoacetate-c0 | cytosol | 2.8.3.1, 2.8.3.8 | NZ_KI912532_1_441467_439833 | -
3-hydroxy-5-oxohexanoyl-CoA:acetate CoA-transferase | H+-c0 + Acetyl-CoA-c0 + 3-Hydroxy-5-oxohexanoate <-> Acetate-c0 + 3-Hydroxy-5-oxohexanoyl-CoA | cytosol | 2.8.3.1, 2.8.3.8 | NZ_KI912532_1_441467_439833 | -
Acyl-CoA:acetate CoA-transferase | Acetate-c0 + Acyl-CoA-c0 -> H+-c0 + Acetyl-CoA-c0 + Alkanate | cytosol | 2.8.3.1, 2.8.3.8 | NZ_KI912532_1_441467_439833 | -
Acetyl-CoA:hexanoate-CoA transferase | Acetyl-CoA-c0 + Hexanoate-c0 <-> Acetate-c0 + Hexanoyl-CoA | cytosol | 2.8.3.1, 2.8.3.8 | NZ_KI912532_1_441467_439833 | -
L-glutamate:NAD+ oxidoreductase (deaminating) | H2O-c0 + NAD-c0 + L-Glutamate-c0 -> H+-c0 + NH3-c0 + NADH-c0 + 2-Oxoglutarate-c0 | cytosol | 1.4.1.3 | NZ_KI912532_1_2588348_2587158 or NZ_KI912532_1_364919_366247 | - Closed in the default model.
Butyryl-CoA dehydrogenase (Etf complex) | 2 NADH-c0 + Crotonyl-CoA-c0 + 2 Oxidizedferredoxin-c0 -> 2 NAD-c0 + Butyryl-CoA-c0 + 2 Reducedferredoxin-c0 | cytosol | 1.3.1.109 | NZ_KI912532_1_782043_783200 or NZ_KI912532_1_786535_787662 | -

Genes: NZ_KI912532_1_2588348_2587158, NZ_KI912532_1_364919_366247, NZ_KI912532_1_441467_439833, NZ_KI912532_1_782043_783200, NZ_KI912532_1_786535_787662